AGORA2 Acinetobacter baumannii AB 1536 8: Valine, leucine, and isoleucine metabolism
Organism: Acinetobacter baumannii AB 1536 8
36 reactions and 46 genes.

1. 3-hydroxyisobutyryl-CoA hydrolase (3HBCOAHL), EC 3.1.2.4
   (S)-3-Hydroxyisobutyryl-CoA + H2O → 3-hydroxy-2-methylpropanoate + CoA + H+  (cytosol)
   Genes: B740_RS0111535 or B740_RS0111185

2. 3 hydroxyisobutyrate dehydrogenase (HIBD), EC 1.1.1.31
   3-hydroxy-2-methylpropanoate + NAD+ → 2-methyl-3-oxopropanoate + H+ + NADH  (cytosol)
   Genes: B740_RS0111515 or (B740_RS0114710 or B740_RS0116875 or B740_RS0104975 or B740_RS0107590 or B740_RS0106365)

3. methylmalonate-semialdehyde dehydrogenase (MMSAD1), EC 1.2.1.27
   2-methyl-3-oxopropanoate + CoA + NAD+ → CO2 + NADH + Propanoyl-CoA  (cytosol)
   Genes: B740_RS0110660 or B740_RS0102100 or B740_RS0111510

4. acyl-CoA dehydrogenase (Isobutiryl-CoA) (ACOADH2), EC 1.3.8.1
   2 isobutyryl-CoA(4-) + O2 → 2 2-Methylprop-2-enoyl-CoA + 2 H2O  (cytosol)
   Genes: B740_RS0111525 or B740_RS0114695 or B740_RS0116870 or B740_RS0114765 or B740_RS0117925

5. 2-Methylpropanoyl-coa[c]:(acceptor) 2,3-oxidoreductase (IBCOAMPO), EC 1.3.8.1, 1.3.8.7, 1.3.99.12
   FAD + isobutyryl-CoA(4-) ⇌ 2-Methylprop-2-enoyl-CoA + FADH2  (cytosol)
   Genes: B740_RS0115205

6. dihydroxy-acid dehydratase (2,3-dihydroxy-3-methylbutanoate) (DHAD1), EC 4.2.1.9
   (R)-2,3-Dihydroxy-3-methylbutanoate → 3-methyl-2-oxobutanoate + H2O  (cytosol)
   Genes: 1221244.3.2378.peg

7. 3-methyl-2-oxobutanoate synthase (3MOBS), EC 2.3.3.13, 4.1.3.12
   3-Carboxy-3-hydroxy-4-methylpentanoate + CoA + H+ ⇌ 3-methyl-2-oxobutanoate + Acetyl-CoA + H2O  (cytosol)
   Genes: 1221244.3.2365.peg

8. Valine Transaminase (VALTA), EC 2.6.1.42, 2.6.1.6
   2-Oxoglutarate + L-valine ⇌ 3-methyl-2-oxobutanoate + L-glutamate  (cytosol)
   Genes: 1221244.3.2564_18.peg

9. Isoleucine Transaminase (ILETA), EC 2.6.1.42
   2-Oxoglutarate + L-isoleucine ⇌ 3-methyl-2-oxopentanoate + L-glutamate  (cytosol)
   Genes: 1221244.3.2564_18.peg

10. 2-oxoisovalerate dehydrogenase (acylating; 3-methyl-2-oxopentanoate) (OIVD3), EC 1.2.1.25
   3-methyl-2-oxopentanoate + CoA + NAD+ → 2-methylbutanoyl-CoA(4-) + CO2 + NADH  (cytosol)

11. (S)-2-methylbutanoyl-coa[c]:acceptor 2,3-oxidoreductase (2MECOAOX), EC 1.3.8.1, 1.3.8.7, 1.3.99.12
   2-methylbutanoyl-CoA(4-) + FAD ⇌ 2-methylcrotonoyl-CoA(4-) + FADH2  (cytosol)
   Genes: B740_RS0115205

12. (S)-2-methylbutanoyl-CoA:oxygen 2,3-oxidoreductase (ACOAD20), EC 1.3.8.1
   2 2-methylbutanoyl-CoA(4-) + O2 → 2 2-methylcrotonoyl-CoA(4-) + 2 H2O  (cytosol)
   Genes: (B740_RS0116170 or B740_RS0115660 or B740_RS0102355 or B740_RS0107275 or B740_RS0101860 or B740_RS0111565) or (B740_RS0114765 or B740_RS0117925 or B740_RS0111525 or B740_RS0114695 or B740_RS0116870)

13. Leucine Transaminase (LEUTA), EC 2.6.1.42, 2.6.1.6, 2.6.1.67
   2-Oxoglutarate + L-leucine ⇌ 4-methyl-2-oxopentanoate + L-glutamate  (cytosol)
   Genes: 1221244.3.2564_18.peg

14. 2-oxoisovalerate dehydrogenase (acylating; 4-methyl-2-oxopentaoate) (OIVD1r), EC 1.2.1.25
   4-methyl-2-oxopentanoate + CoA + NAD+ ⇌ CO2 + Isovaleryl-CoA + NADH  (cytosol)

15. 3-Methylbutanoyl-CoA:(acceptor) 2,3-oxidoreductase (ACOAD8), EC 1.3.8.4
   FAD + Isovaleryl-CoA ⇌ 3-methylbut-2-enoyl-CoA(4-) + FADH2  (cytosol)
   Genes: B740_RS0114620

16. Methylcrotonyl-CoA carboxylase (MCCCr), EC 6.4.1.4
   3-methylbut-2-enoyl-CoA(4-) + ATP + Bicarbonate ⇌ trans-3-methylglutaconyl-CoA(5-) + ADP + H+ + phosphate  (cytosol)
   Genes: B740_RS0114635 or (unknown gene and B740_RS0114625)

17. (S)-3-Hydroxy-3-methylglutaryl-CoA hydro-lyase (MGCOAH), EC 4.2.1.18
   Hydroxymethylglutaryl-CoA ⇌ trans-3-methylglutaconyl-CoA(5-) + H2O  (cytosol)
   Genes: B740_RS0114630

18. (2R,3S)-3-methylmalate:NAD+ oxidoreductase (IPMD2)
   D-erythro-3-Methylmalate + NAD+ → 2-Oxobutanoate + CO2 + NADH  (cytosol)
   Genes: 1221244.3.44.peg

19. (S)-2-Aceto-2-hydroxybutanoate pyruvate-lyase (carboxylating) (ACHBPL), EC 2.2.1.6
   2-Oxobutanoate + Hydroxy ethyl Thiamin diphosphate ⇌ (S)-2-Aceto-2-hydroxybutanoate + Thiamine diphosphate  (cytosol)
   Genes: 1221244.3.1083_6.peg or 1221244.3.1084_7.peg

20. (S)-2-Aceto-2-hydroxybutanoate isomerase (2AHBUTI), EC 1.1.1.86, 5.4.99.3
   (S)-2-Aceto-2-hydroxybutanoate ⇌ (R)-3-Hydroxy-3-methyl-2-oxopentanoate  (cytosol)
   Genes: B740_RS0105835

21. (R)-2,3-Dihydroxy-3-methylpentanoate:NADP+ oxidoreductase (23DHMPO), EC 1.1.1.86
   (R)-2,3-Dihydroxy-3-methylpentanoate + NADP+ ⇌ (R)-3-Hydroxy-3-methyl-2-oxopentanoate + H+ + NADPH  (cytosol)
   Genes: B740_RS0105835

22. ketol-acid reductoisomerase (2-Acetolactate) (KARA2), EC 1.1.1.86
   (S)-2-Aceto-2-hydroxybutanoate + H+ + NADPH ⇌ (R)-2,3-Dihydroxy-3-methylpentanoate + NADP+  (cytosol)
   Genes: 1221244.3.1085.peg

23. Dihydroxy-acid dehydratase (2,3-dihydroxy-3-methylpentanoate) (DHAD2), EC 4.2.1.9
   (R)-2,3-Dihydroxy-3-methylpentanoate → 3-methyl-2-oxopentanoate + H2O  (cytosol)
   Genes: 1221244.3.2378.peg

24. pyruvatethiamin diphosphate acetaldehydetransferase (ACLS_a), EC 2.2.1.6
   H+ + Pyruvate + Thiamine diphosphate → CO2 + Hydroxy ethyl Thiamin diphosphate  (cytosol)
   Genes: B740_RS0107225 or (B740_RS0105825 and B740_RS0105830) or B740_RS0118430

25. 2-Acetolactate pyruvate-lyase (carboxylating) (ACLS_b), EC 2.2.1.6
   (S)-2-Acetolactate + Thiamine diphosphate ⇌ Hydroxy ethyl Thiamin diphosphate + Pyruvate  (cytosol)
   Genes: 1221244.3.1083_6.peg or 1221244.3.1084_7.peg

26. Lipoamide synthase (LPAMS), EC 1.2.4.1
   S-Acetyldihydrolipoamide + Thiamine diphosphate → Hydroxy ethyl Thiamin diphosphate + lipoamide  (cytosol)
   Genes: B740_RS0118430

27. 3-isopropylmalate dehydrogenase (EC 1.1.1.85) (IPMDr)
   3-Carboxy-2-hydroxy-4-methylpentanoate + NAD+ ⇌ 3-Carboxy-4-methyl-2-oxopentanoate + H+ + NADH  (cytosol)
   Genes: 1221244.3.44.peg

28. 2-Oxo-4-methyl-3-carboxypentanoate decarboxylation (OMCDC), EC 1.1.1.85
   3-Carboxy-4-methyl-2-oxopentanoate + H+ → 4-methyl-2-oxopentanoate + CO2  (cytosol)

29. 3-isopropylmalate dehydratase (IPPMIa), EC 4.2.1.33
   3-Carboxy-2-hydroxy-4-methylpentanoate ⇌ 2-Isopropylmaleate + H2O  (cytosol)
   Genes: 1221244.3.46_16.peg or 1221244.3.47_15.peg

30. 2-isopropylmalate hydratase (IPPMIb), EC 4.2.1.33
   2-Isopropylmaleate + H2O ⇌ 3-Carboxy-3-hydroxy-4-methylpentanoate  (cytosol)
   Genes: 1221244.3.46_16.peg or 1221244.3.47_15.peg

31. ketol-acid reductoisomerase (2,3-dihydroxy-3-methylbutanoate) (KARA1), EC 1.1.1.86
   (R)-2,3-Dihydroxy-3-methylbutanoate + NADP+ ⇌ (S)-2-Acetolactate + H+ + NADPH  (cytosol)
   Genes: 1221244.3.1085.peg

32. (S)-2-Acetolactate isomerase (ALACI), EC 5.4.99.3, 1.1.1.86
   (S)-2-Acetolactate ⇌ 2-Oxo-3-hydroxyisovalerate  (cytosol)
   Genes: 1221244.3.1085.peg

33. ketol-acid reductoisomerase (2,3-dihydroxy-3-methylbutanoate) (KARA3), EC 1.1.1.86
   (R)-2,3-Dihydroxy-3-methylbutanoate + NADP+ ⇌ 2-Oxo-3-hydroxyisovalerate + H+ + NADPH  (cytosol)
   Genes: 1221244.3.1085.peg

34. 2-Methylacetyl-CoA thiolase (MACCOAT), EC 2.3.1.16
   2-methylacetoacetyl-CoA(4-) + CoA → Acetyl-CoA + Propanoyl-CoA  (cytosol)
   Genes: B740_RS0106810 or B740_RS0102290 or B740_RS0118225 or B740_RS0102335 or B740_RS0106360

35. methylmalonate-semialdehyde dehydrogenase (malonic semialdehyde) (MMSAD3), EC 1.2.1.27
   CoA + 3-oxopropanoate + NAD+ → Acetyl-CoA + CO2 + NADH  (cytosol)
   Genes: B740_RS0102100 or B740_RS0111510 or B740_RS0110660

36. 3-oxoacid CoA-transferase (Succinyl-CoA: acetoacetate) (OCOAT1), EC 2.8.3.5
   Acetoacetate + Succinyl-CoA → Acetoacetyl-CoA + Succinate  (cytosol)

Genes: B740_RS0105835, B740_RS0115205, B740_RS0111535, B740_RS0111185, 1221244.3.2365.peg, 1221244.3.1083_6.peg, 1221244.3.1084_7.peg, B740_RS0107225, B740_RS0105825, B740_RS0105830, B740_RS0118430, B740_RS0116170, B740_RS0115660, B740_RS0102355, B740_RS0107275, B740_RS0101860, B740_RS0111565, B740_RS0114765, B740_RS0117925, B740_RS0111525, B740_RS0114695, B740_RS0116870, B740_RS0114620, 1221244.3.1085.peg, 1221244.3.2378.peg, B740_RS0111515, B740_RS0114710, B740_RS0116875, B740_RS0104975, B740_RS0107590, B740_RS0106365, 1221244.3.2564_18.peg, 1221244.3.44.peg, 1221244.3.46_16.peg, 1221244.3.47_15.peg, B740_RS0106810, B740_RS0102290, B740_RS0118225, B740_RS0102335, B740_RS0106360, B740_RS0114635, B740_RS0114625, B740_RS0114630, B740_RS0110660, B740_RS0102100, B740_RS0111510